Halomonas_RASTV1 (EnuhBlaise/Halomonas-elongata-Genome-Scale-Model): Nucleotides
Organism: an organism or community that the file does not name
3 reactions and 3 genes.
The model file names no subsystems; reactions are grouped by the subsystem or pathway that their identifiers have in BiGG, VMH, KEGG or MetaCyc, so a group may be only a fragment of its pathway.

reaction | equation | compartment | EC | gene rule | PMID
CPK1: Adenylate kinase | CMP + CTP <=> 2 CDP | cytosol | - | fig_6666666_879901_peg_2775 | -
CYTK2_1: Adenylate kinase | CTP + DCMP <=> CDP + DCDP | cytosol | - | fig_6666666_879901_peg_2775 | -
SADT: Sulfate adenylyltransferase | ATP + H+ + Sulfate => Adenosine 5'-phosphosulfate + Diphosphate | cytosol | 2.7.7.4 | fig_6666666_879901_peg_1592 and fig_6666666_879901_peg_3867 | -